Arginine biosynthesis in an organism or community that the file does not name
Subsystem of Multi-compartment Sulcia-Clastoptera model (na423/symbiosis_Warburg), a genome-scale metabolic model of an organism or community that the file does not name. It holds 9 reactions and 9 genes.

- 2 ATP + L-Glutamine + H2O + Bicarbonate -> 2 ADP + Carbamoyl phosphate + L-Glutamate + 2 H+ + Phosphate in the sulcia. SUL_CBPS (EC 6.3.5.5), encoded by SMCARI_132 and SMCARI_133.
- Carbamoyl phosphate + Ornithine <-> L-Citrulline + H+ + Phosphate in the sulcia. SUL_OCBT (EC 2.1.3.3), encoded by SMCARI_134.
- L-Aspartate + ATP + L-Citrulline -> AMP + N(omega)-(L-Arginino)succinate + H+ + Diphosphate in the sulcia. SUL_ARGSS (EC 6.3.4.5), encoded by SMCARI_129.
- N(omega)-(L-Arginino)succinate <-> L-Arginine + Fumarate in the sulcia. SUL_ARGSL (EC 4.3.2.1), encoded by SMCARI_272.
- Acetyl-CoA + L-Glutamate -> N-Acetyl-L-glutamate + CoA + H+ in the sulcia. SUL_ACGS (EC 2.3.1.1), no gene assigned.
- N-Acetyl-L-glutamate + ATP -> N-Acetyl-L-glutamyl 5-phosphate + ADP in the sulcia. SUL_ACGK (EC 2.7.2.8), encoded by SMCARI_135.
- N-Acetyl-L-glutamyl 5-phosphate + H+ + NADPH <-> N-Acetyl-L-glutamate 5-semialdehyde + NADP+ + Phosphate in the sulcia. SUL_AGPR (EC 1.2.1.38), encoded by SMCARI_130.
- N-Acetyl-L-glutamate 5-semialdehyde + L-Glutamate <-> N2-Acetyl-L-ornithine + 2-Oxoglutarate in the sulcia. SUL_ACOTA (EC 2.6.1.11), encoded by SMCARI_131.
- N2-Acetyl-L-ornithine + H2O -> Acetate + Ornithine in the sulcia. SUL_ACODA (EC 3.5.1.16), encoded by SMCARI_136.

Genes: SMCARI_132, SMCARI_133, SMCARI_135, SMCARI_130, SMCARI_131, SMCARI_136, SMCARI_134, SMCARI_129, SMCARI_272